Thiamine metabolism in Chlamydia trachomatis IU888
Subsystem of 1260223.3 (emmamglass/PATHGENN), a genome-scale metabolic model of Chlamydia trachomatis IU888. It holds 4 reactions and 3 genes.
The model file names no subsystems; reactions are grouped by the subsystem or pathway that their identifiers have in BiGG, VMH, KEGG or MetaCyc, so a group may be only a fragment of its pathway.
Identifiers like psuu:Psuf_007680 are KEGG genes, often of other species, which seem to stand in for this genome's matching genes.

1. Thiamin Diphosphate Phosphohydrolase, EC 3.6.1.15
   TPP + H2O ⇌ Phosphate + H+ + Thiamine phosphate  (cytosol)
   Genes: psuu:Psuf_007680

2. Rxnqt-4191.D, EC 3.1.3.-, 3.1.3.100, 3.1.3.2
   Thiamine phosphate + H2O → Thiamin + Phosphate + H+  (cytosol)
   Genes: psuu:Psuf_007680

3. glycine oxidase, EC 1.4.3.19
   Glycine → Iminoglycine + 2 H+  (cytosol)
   Genes: req:REQ_39050

4. 1-Deoxy-D-Xylulose-5-Phosphate Synthase, EC 2.2.1.7
   Pyruvate + H+ + Glyceraldehyde3-phosphate → CO2 + 1-deoxy-D-xylulose5-phosphate  (cytosol)
   Genes: ctrd:SOTOND1_00349

Genes: psuu:Psuf_007680, req:REQ_39050, ctrd:SOTOND1_00349